blankName (saracardoso/Metabolic_Models): Beta oxidation of even-chain fatty acids (mitochondrial)
Organism: Homo sapiens
59 reactions and 13 genes.

reaction | equation | compartment | EC | gene rule | PMID
MAR03107 | docosanoyl-CoA + FAD → (2E)-docosenoyl-CoA + FADH2 | mitochondria | 1.3.8.7, 1.3.8.8, 1.3.8.9, 1.3.99.- | ACADVL or ACADL or ACADM or ACAD9 | -
MAR03108 | (2E)-docosenoyl-CoA + H2O → 3-hydroxydocosanoyl-CoA | mitochondria | 4.2.1.17 | HADHA and EHHADH and ECHS1 | -
MAR03109 | 3-hydroxydocosanoyl-CoA + NAD+ → 3-oxodocosanoyl-CoA + H+ + NADH | mitochondria | 1.1.1.35, 1.1.1.211 | HSD17B10 and HADHA and HADH | -
MAR03110 | 3-oxodocosanoyl-CoA + CoA → acetyl-CoA + eicosanoyl-CoA | mitochondria | 2.3.1.16, 1.1.1.211 | HADHA and HADHB and ACAA2 | -
MAR03111 | eicosanoyl-CoA + FAD → (2E)-eicosenoyl-CoA + FADH2 | mitochondria | 1.3.8.7, 1.3.8.8, 1.3.8.9, 1.3.99.- | ACADVL or ACADL or ACADM or ACAD9 | -
MAR03112 | (2E)-eicosenoyl-CoA + H2O → 3-hydroxyeicosanoyl-CoA | mitochondria | 4.2.1.17 | HADHA and EHHADH and ECHS1 | -
MAR03113 | 3-hydroxyeicosanoyl-CoA + NAD+ → 3-oxoeicosanoyl-CoA + H+ + NADH | mitochondria | 1.1.1.35, 1.1.1.211 | HSD17B10 and HADHA and HADH | -
MAR03114 | 3-oxoeicosanoyl-CoA + CoA → acetyl-CoA + stearoyl-CoA | mitochondria | 2.3.1.16, 1.1.1.211 | HADHA and HADHB and ACAA2 | -
MAR03115 | FAD + stearoyl-CoA → (2E)-octadecenoyl-CoA + FADH2 | mitochondria | 1.3.8.7, 1.3.8.8, 1.3.8.9, 1.3.99.- | ACADVL or ACADL or ACADM or ACAD9 | - Closed in the default model.
MAR03116 | (2E)-octadecenoyl-CoA + H2O → 3-hydroxyoctadecanoyl-CoA | mitochondria | 4.2.1.17 | HADHA and EHHADH and ECHS1 | -
MAR03117 | 3-hydroxyoctadecanoyl-CoA + NAD+ → 3-oxooctadecanoyl-CoA + H+ + NADH | mitochondria | 1.1.1.35, 1.1.1.211 | HSD17B10 and HADHA and HADH | -
MAR03118 | 3-oxooctadecanoyl-CoA + CoA → acetyl-CoA + palmitoyl-CoA | mitochondria | 2.3.1.16, 1.1.1.211 | HADHA and HADHB and ACAA2 | -
MAR03121 | FAD + palmitoyl-CoA → (2E)-hexadecenoyl-CoA + FADH2 | mitochondria | 1.3.8.7, 1.3.8.8, 1.3.8.9, 1.3.99.- | ACADVL or ACADL or ACADM or ACAD9 | 13295225, 1540149 Closed in the default model.
MAR03122 | (2E)-hexadecenoyl-CoA + H2O → (S)-3-hydroxyhexadecanoyl-CoA | mitochondria | 4.2.1.17 | HADHA and EHHADH and ECHS1 | 8012501, 8188243, 1550553
MAR03123 | (S)-3-hydroxyhexadecanoyl-CoA + NAD+ → 3-oxopalmitoyl-CoA + H+ + NADH | mitochondria | 1.1.1.35, 1.1.1.211 | HSD17B10 and HADHA and HADH | 10231530, 10329704, 1550553, 1651711, 7150615, 8188243, 8687463, 9553139
MAR03125 | 3-oxopalmitoyl-CoA + CoA → acetyl-CoA + myristoyl-CoA | mitochondria | 2.3.1.16, 1.1.1.211 | HADHA and HADHB and ACAA2 | 10706581, 1121274, 1679347, 3194209, 6378901, 8241273
MAR03128 | FAD + myristoyl-CoA → (2E)-tetradecenoyl-CoA + FADH2 | mitochondria | 1.3.8.7, 1.3.8.8, 1.3.8.9, 1.3.99.- | ACADVL or ACADL or ACADM or ACAD9 | 13295225, 1540149 Closed in the default model.
MAR03129 | (2E)-tetradecenoyl-CoA + H2O → (S)-3-hydroxytetradecanoyl-CoA | mitochondria | 4.2.1.17 | HADHA and EHHADH and ECHS1 | 8012501, 8188243, 1550553
MAR03130 | (S)-3-hydroxytetradecanoyl-CoA + NAD+ → 3-oxotetradecanoyl-CoA + H+ + NADH | mitochondria | 1.1.1.35, 1.1.1.211 | HSD17B10 and HADHA and HADH | 10231530, 10329704, 1550553, 1651711, 7150615, 8188243, 8687463, 9553139, 1550553
MAR03132 | 3-oxotetradecanoyl-CoA + CoA → acetyl-CoA + lauroyl-CoA | mitochondria | 2.3.1.16, 1.1.1.211 | HADHA and HADHB and ACAA2 | 1121274, 1679347, 3194209, 6378901, 8241273, 1550553
MAR03135 | FAD + lauroyl-CoA → (2E)-dodecenoyl-CoA + FADH2 | mitochondria | 1.3.8.7, 1.3.8.8, 1.3.8.9, 1.3.99.- | ACADVL or ACADL or ACADM or ACAD9 | 13295225, 1540149 Closed in the default model.
MAR03136 | (2E)-dodecenoyl-CoA + H2O → (S)-3-hydroxydodecanoyl-CoA | mitochondria | 4.2.1.17 | HADHA and EHHADH and ECHS1 | 8012501, 8188243, 13295248
MAR03137 | (S)-3-hydroxydodecanoyl-CoA + NAD+ → 3-oxododecanoyl-CoA + H+ + NADH | mitochondria | 1.1.1.35, 1.1.1.211 | HSD17B10 and HADHA and HADH | 10231530, 10329704, 1550553, 1651711, 7150615, 8188243, 8687463, 9553139, 8687463
MAR03139 | 3-oxododecanoyl-CoA + CoA → acetyl-CoA + decanoyl-CoA | mitochondria | 2.3.1.16, 1.1.1.211 | HADHA and HADHB and ACAA2 | 1121274, 1679347, 3194209, 6378901, 8241273, 1550553
MAR03142 | decanoyl-CoA + FAD → (2E)-decenoyl-CoA + FADH2 | mitochondria | 1.3.8.7, 1.3.99.- | ACADM or ACAD9 | 13295225, 3597357
MAR03143 | (2E)-decenoyl-CoA + H2O → (S)-hydroxydecanoyl-CoA | mitochondria | 4.2.1.17 | HADHA and EHHADH and ECHS1 | 8012501, 8188243, 13295248
MAR03144 | (S)-hydroxydecanoyl-CoA + NAD+ → 3-oxodecanoyl-CoA + H+ + NADH | mitochondria | 1.1.1.35, 1.1.1.211 | HSD17B10 and HADHA and HADH | 10231530, 10329704, 1550553, 1651711, 7150615, 8188243, 8687463, 9553139, 8687463
MAR03146 | 3-oxodecanoyl-CoA + CoA → acetyl-CoA + octanoyl-CoA | mitochondria | 2.3.1.16, 1.1.1.211 | HADHA and HADHB and ACAA2 | 1121274, 1679347, 3194209, 6378901, 8241273, 1550553
MAR03149 | FAD + octanoyl-CoA → (2E)-octenoyl-CoA + FADH2 | mitochondria | 1.3.8.7, 1.3.99.- | ACADM or ACAD9 | 13295225, 3597357
MAR03150 | (2E)-octenoyl-CoA + H2O → (S)-hydroxyoctanoyl-CoA | mitochondria | 4.2.1.17 | HADHA and EHHADH and ECHS1 | 8012501, 8188243, 13295248
MAR03151 | (S)-hydroxyoctanoyl-CoA + NAD+ → 3-oxooctanoyl-CoA + H+ + NADH | mitochondria | 1.1.1.35, 1.1.1.211 | HSD17B10 and HADHA and HADH | 10231530, 10329704, 1550553, 1651711, 7150615, 8188243, 8687463, 9553139, 8687463
MAR03153 | 3-oxooctanoyl-CoA + CoA → acetyl-CoA + hexanoyl-CoA | mitochondria | 2.3.1.16, 1.1.1.211 | HADHA and HADHB and ACAA2 | 1121274, 1679347, 3194209, 6378901, 8241273, 1550553
MAR03156 | FAD + hexanoyl-CoA → (2E)-hexenoyl-CoA + FADH2 | mitochondria | 1.3.8.5 | ACADSB | 13295225, 3597357
MAR03157 | (2E)-hexenoyl-CoA + H2O → (S)-hydroxyhexanoyl-CoA | mitochondria | 4.2.1.17 | HADHA and EHHADH and ECHS1 | 8012501, 8188243, 13295248
MAR03158 | (S)-hydroxyhexanoyl-CoA + NAD+ → 3-oxohexanoyl-CoA + H+ + NADH | mitochondria | 1.1.1.35, 1.1.1.211 | HSD17B10 and HADHA and HADH | 10231530, 10329704, 1550553, 1651711, 7150615, 8188243, 8687463, 9553139, 8687463
MAR03160 | 3-oxohexanoyl-CoA + CoA → acetyl-CoA + butyryl-CoA | mitochondria | 2.3.1.16, 1.1.1.211 | HADHA and HADHB and ACAA2 | 10806397, 1121274, 1679347, 1735445, 1979337, 2048733, 3194209, 6378901, 8241273, 1550553
MAR03398 | (9E)-tetradecenoyl-CoA + 6 CoA + 5 FAD + 6 H2O + 6 NAD+ → 7 acetyl-CoA + 5 FADH2 + 6 H+ + 6 NADH | mitochondria | 4.2.1.17, 1.1.1.35, 1.1.1.211, 1.3.8.7, 1.3.8.8, 1.3.8.9, 2.3.1.16 | ACAA1 or HSD17B10 or ACADVL or HADHA or ACADL or ACADM or ECHS1 or HADHB or HADH or ACAA2 or ACAD9 | -
MAR03406 | (13Z)-octadecenoyl-CoA + 8 CoA + 7 FAD + 8 H2O + 8 NAD+ → 9 acetyl-CoA + 7 FADH2 + 8 H+ + 8 NADH | mitochondria | 4.2.1.17, 1.1.1.35, 1.1.1.211, 1.3.8.7, 1.3.8.8, 1.3.8.9, 2.3.1.16 | ACAA1 or HSD17B10 or ACADVL or HADHA or ACADL or ACADM or ECHS1 or HADHB or HADH or ACAA2 or ACAD9 | -
MAR03407 | (9E)-octadecenoyl-CoA + 8 CoA + 7 FAD + 8 H2O + 8 NAD+ → 9 acetyl-CoA + 7 FADH2 + 8 H+ + 8 NADH | mitochondria | 4.2.1.17, 1.1.1.35, 1.1.1.211, 1.3.8.7, 1.3.8.8, 1.3.8.9, 2.3.1.16 | ACAA1 or HSD17B10 or ACADVL or HADHA or ACADL or ACADM or ECHS1 or HADHB or HADH or ACAA2 or ACAD9 | -
MAR03408 | (7Z)-octadecenoyl-CoA + 8 CoA + 7 FAD + 8 H2O + 8 NAD+ → 9 acetyl-CoA + 7 FADH2 + 8 H+ + 8 NADH | mitochondria | 4.2.1.17, 1.1.1.35, 1.1.1.211, 1.3.8.7, 1.3.8.8, 1.3.8.9, 2.3.1.16 | ACAA1 or HSD17B10 or ACADVL or HADHA or ACADL or ACADM or ECHS1 or HADHB or HADH or ACAA2 or ACAD9 | -
MAR03409 | (6Z,9Z)-octadecadienoyl-CoA + 8 CoA + 6 FAD + 8 H2O + 8 NAD+ → 9 acetyl-CoA + 6 FADH2 + 8 H+ + 8 NADH | mitochondria | 4.2.1.17, 1.1.1.35, 1.1.1.211, 1.3.8.7, 1.3.8.8, 1.3.8.9, 2.3.1.16 | ACAA1 or HSD17B10 or ACADVL or HADHA or ACADL or ACADM or ECHS1 or HADHB or HADH or ACAA2 or ACAD9 | - Closed in the default model.
MAR03411 | 9-eicosenoyl-CoA + 9 CoA + 8 FAD + 9 H2O + 9 NAD+ → 10 acetyl-CoA + 8 FADH2 + 9 H+ + 9 NADH | mitochondria | 4.2.1.17, 1.1.1.35, 1.1.1.211, 1.3.8.7, 1.3.8.8, 1.3.8.9, 2.3.1.16 | ACAA1 or HSD17B10 or ACADVL or HADHA or ACADL or ACADM or ECHS1 or HADHB or HADH or ACAA2 or ACAD9 | -
MAR03413 | (8Z,11Z)-eicosadienoyl-CoA + 9 CoA + 7 FAD + 9 H2O + 9 NAD+ → 10 acetyl-CoA + 7 FADH2 + 9 H+ + 9 NADH | mitochondria | 4.2.1.17, 1.1.1.35, 1.1.1.211, 1.3.8.7, 1.3.8.8, 1.3.8.9, 2.3.1.16 | ACAA1 or HSD17B10 or ACADVL or HADHA or ACADL or ACADM or ECHS1 or HADHB or HADH or ACAA2 or ACAD9 | -
MAR03414 | (5Z,8Z,11Z)-eicosatrienoyl-CoA + 9 CoA + 6 FAD + 9 H2O + 9 NAD+ → 10 acetyl-CoA + 6 FADH2 + 9 H+ + 9 NADH | mitochondria | 4.2.1.17, 1.1.1.35, 1.1.1.211, 1.3.8.7, 1.3.8.8, 1.3.8.9, 2.3.1.16 | ACAA1 or HSD17B10 or ACADVL or HADHA or ACADL or ACADM or ECHS1 or HADHB or HADH or ACAA2 or ACAD9 | -
MAR03416 | (11Z)-docosenoyl-CoA + 10 CoA + 9 FAD + 10 H2O + 10 NAD+ → 11 acetyl-CoA + 9 FADH2 + 10 H+ + 10 NADH | mitochondria | 4.2.1.17, 1.1.1.35, 1.1.1.211, 1.3.8.7, 1.3.8.8, 1.3.8.9, 2.3.1.16 | ACAA1 or HSD17B10 or ACADVL or HADHA or ACADL or ACADM or ECHS1 or HADHB or HADH or ACAA2 or ACAD9 | -
MAR03421 | (7Z,10Z,13Z,16Z)-docosatetraenoyl-CoA + 10 CoA + 6 FAD + 10 H2O + 10 NAD+ → 11 acetyl-CoA + 6 FADH2 + 10 H+ + 10 NADH | mitochondria | 4.2.1.17, 1.1.1.35, 1.1.1.211, 1.3.8.7, 1.3.8.8, 1.3.8.9, 2.3.1.16 | ACAA1 or HSD17B10 or ACADVL or HADHA or ACADL or ACADM or ECHS1 or HADHB or HADH or ACAA2 or ACAD9 | - Closed in the default model.
MAR03422 | (4Z,7Z,10Z,13Z,16Z)-docosapentaenoyl-CoA + 10 CoA + 5 FAD + 10 H2O + 10 NAD+ → 11 acetyl-CoA + 5 FADH2 + 10 H+ + 10 NADH | mitochondria | 4.2.1.17, 1.1.1.35, 1.1.1.211, 1.3.8.7, 1.3.8.8, 1.3.8.9, 2.3.1.16 | ACAA1 or HSD17B10 or ACADVL or HADHA or ACADL or ACADM or ECHS1 or HADHB or HADH or ACAA2 or ACAD9 | - Closed in the default model.
MAR03423 | (11Z,14Z)-eicosadienoyl-CoA + 9 CoA + 7 FAD + 9 H2O + 9 NAD+ → 10 acetyl-CoA + 7 FADH2 + 9 H+ + 9 NADH | mitochondria | 4.2.1.17, 1.1.1.35, 1.1.1.211, 1.3.8.7, 1.3.8.8, 1.3.8.9, 2.3.1.16 | ACAA1 or HSD17B10 or ACADVL or HADHA or ACADL or ACADM or ECHS1 or HADHB or HADH or ACAA2 or ACAD9 | -
MAR03424 | (13Z,16Z)-docosadienoyl-CoA + 10 CoA + 8 FAD + 10 H2O + 10 NAD+ → 11 acetyl-CoA + 8 FADH2 + 10 H+ + 10 NADH | mitochondria | 4.2.1.17, 1.1.1.35, 1.1.1.211, 1.3.8.7, 1.3.8.8, 1.3.8.9, 2.3.1.16 | ACAA1 or HSD17B10 or ACADVL or HADHA or ACADL or ACADM or ECHS1 or HADHB or HADH or ACAA2 or ACAD9 | -
MAR03425 | 10,13,16-docosatrienoyl-CoA + 10 CoA + 7 FAD + 10 H2O + 10 NAD+ → 11 acetyl-CoA + 7 FADH2 + 10 H+ + 10 NADH | mitochondria | 4.2.1.17, 1.1.1.35, 1.1.1.211, 1.3.8.7, 1.3.8.8, 1.3.8.9, 2.3.1.16 | ACAA1 or HSD17B10 or ACADVL or HADHA or ACADL or ACADM or ECHS1 or HADHB or HADH or ACAA2 or ACAD9 | -
MAR03426 | 8 CoA + 5 FAD + 8 H2O + linolenoyl-CoA + 8 NAD+ → 9 acetyl-CoA + 5 FADH2 + 8 H+ + 8 NADH | mitochondria | 4.2.1.17, 1.1.1.35, 1.1.1.211, 1.3.8.7, 1.3.8.8, 1.3.8.9, 2.3.1.16 | ACAA1 or HSD17B10 or ACADVL or HADHA or ACADL or ACADM or ECHS1 or HADHB or HADH or ACAA2 or ACAD9 | - Closed in the default model.
MAR09719 | (6Z,9Z,12Z,15Z)-octadecatetraenoyl-CoA + 8 CoA + 4 FAD + 8 H2O + 8 NAD+ → 9 acetyl-CoA + 4 FADH2 + 8 H+ + 8 NADH | mitochondria | 4.2.1.17, 1.1.1.35, 1.1.1.211, 1.3.8.7, 1.3.8.8, 1.3.8.9, 2.3.1.16 | ACAA1 or HSD17B10 or ACADVL or HADHA or ACADL or ACADM or ECHS1 or HADHB or HADH or ACAA2 or ACAD9 | - Closed in the default model.
MAR03427 | (8Z,11Z,14Z,17Z)-eicosatetraenoyl-CoA + 9 CoA + 5 FAD + 9 H2O + 9 NAD+ → 10 acetyl-CoA + 5 FADH2 + 9 H+ + 9 NADH | mitochondria | 4.2.1.17, 1.1.1.35, 1.1.1.211, 1.3.8.7, 1.3.8.8, 1.3.8.9, 2.3.1.16 | ACAA1 or HSD17B10 or ACADVL or HADHA or ACADL or ACADM or ECHS1 or HADHB or HADH or ACAA2 or ACAD9 | - Closed in the default model.
MAR03428 | (5Z,8Z,11Z,14Z,17Z)-eicosapentaenoyl-CoA + 9 CoA + 4 FAD + 9 H2O + 9 NAD+ → 10 acetyl-CoA + 4 FADH2 + 9 H+ + 9 NADH | mitochondria | 4.2.1.17, 1.1.1.35, 1.1.1.211, 1.3.8.7, 1.3.8.8, 1.3.8.9, 2.3.1.16 | ACAA1 or HSD17B10 or ACADVL or HADHA or ACADL or ACADM or ECHS1 or HADHB or HADH or ACAA2 or ACAD9 | - Closed in the default model.
MAR03429 | (7Z,10Z,13Z,16Z,19Z)-docosapentaenoyl-CoA + 10 CoA + 5 FAD + 10 H2O + 10 NAD+ → 11 acetyl-CoA + 5 FADH2 + 10 H+ + 10 NADH | mitochondria | 4.2.1.17, 1.1.1.35, 1.1.1.211, 1.3.8.7, 1.3.8.8, 1.3.8.9, 2.3.1.16 | ACAA1 or HSD17B10 or ACADVL or HADHA or ACADL or ACADM or ECHS1 or HADHB or HADH or ACAA2 or ACAD9 | -
MAR03430 | (4Z,7Z,10Z,13Z,16Z,19Z)-docosahexaenoyl-CoA + 10 CoA + 4 FAD + 10 H2O + 10 NAD+ → 11 acetyl-CoA + 4 FADH2 + 10 H+ + 10 NADH | mitochondria | 4.2.1.17, 1.1.1.35, 1.1.1.211, 1.3.8.7, 1.3.8.8, 1.3.8.9, 2.3.1.16 | ACAA1 or HSD17B10 or ACADVL or HADHA or ACADL or ACADM or ECHS1 or HADHB or HADH or ACAA2 or ACAD9 | - Closed in the default model.
MAR03431 | (11Z,14Z,17Z)-eicosatrienoyl-CoA + 9 CoA + 6 FAD + 9 H2O + 9 NAD+ → 10 acetyl-CoA + 6 FADH2 + 9 H+ + 9 NADH | mitochondria | 4.2.1.17, 1.1.1.35, 1.1.1.211, 1.3.8.7, 1.3.8.8, 1.3.8.9, 2.3.1.16 | ACAA1 or HSD17B10 or ACADVL or HADHA or ACADL or ACADM or ECHS1 or HADHB or HADH or ACAA2 or ACAD9 | -
MAR03432 | 13,16,19-docosatrienoyl-CoA + 10 CoA + 7 FAD + 10 H2O + 10 NAD+ → 11 acetyl-CoA + 7 FADH2 + 10 H+ + 10 NADH | mitochondria | 4.2.1.17, 1.1.1.35, 1.1.1.211, 1.3.8.7, 1.3.8.8, 1.3.8.9, 2.3.1.16 | ACAA1 or HSD17B10 or ACADVL or HADHA or ACADL or ACADM or ECHS1 or HADHB or HADH or ACAA2 or ACAD9 | -
MAR03433 | 10,13,16,19-docosatetraenoyl-CoA + 10 CoA + 6 FAD + 10 H2O + 10 NAD+ → 11 acetyl-CoA + 6 FADH2 + 10 H+ + 10 NADH | mitochondria | 4.2.1.17, 1.1.1.35, 1.1.1.211, 1.3.8.7, 1.3.8.8, 1.3.8.9, 2.3.1.16 | ACAA1 or HSD17B10 or ACADVL or HADHA or ACADL or ACADM or ECHS1 or HADHB or HADH or ACAA2 or ACAD9 | -

Genes: ACADVL, ACADL, ACADM, ACAD9, HADHA, EHHADH, ECHS1, HSD17B10, HADH, HADHB, ACAA2, ACADSB, ACAA1